21025 (SBRG/Pseudomonas_putida_GEMs): Central Metabolism
Organism: an organism or community that the file does not name
3 reactions and 6 genes.
The model file names no subsystems; reactions are grouped by the subsystem or pathway that their identifiers have in BiGG, VMH, KEGG or MetaCyc, so a group may be only a fragment of its pathway.

1. 3 oxoacid CoA transferase Succinyl CoA acetoacetate, EC 2.8.3.5
   Acetoacetate + Succinyl-CoA → Acetoacetyl-CoA + Succinate  (cytosol)
   Genes: PP_3122 and PP_3123

2. 3-oxoacid CoA-transferase (Succinyl-CoA: 4-hydroxybutanoate)
   Gamma-hydroxybutyrate + Succinyl-CoA ⇌ 4-Hydroxybutanoyl-CoA + Succinate  (cytosol)
   Genes: Gmet_2054 or Gmet_3294 or Gmet_3304

3. Gamma-hydroxybutyrate dehydrogenase (NADPH), EC 1.1.1.-
   H+ + NADPH + Succinic semialdehyde ⇌ Gamma-hydroxybutyrate + NADP+  (cytosol)
   Genes: ghr [Gmet_3011]

Genes: PP_3122, PP_3123, Gmet_2054, Gmet_3294, Gmet_3304, ghr